O-glycan degradation in Enterococcus faecalis ERV81
Subsystem of AGORA2 Enterococcus faecalis ERV81, a genome-scale metabolic model of Enterococcus faecalis ERV81, version 2.01. It holds 5 reactions and 6 genes.

reaction | equation | compartment | EC | gene rule | PMID
GD1b synthase | CMP-N-acetyl-beta-neuraminate(2-) + ganglioside GM1 <=> CMP + GD1b + H+ | cytosol | - | HMPREF1341_RS14740 | -
GD2 synthase | N-Acetyl-D-galactosaminyl-1,4-beta-N-acetylneuraminyl-2,3-alpha-D- galactosyl-1,4-beta-D-glucosylceramide + CMP-N-acetyl-beta-neuraminate(2-) <=> CMP + GD2 + H+ | cytosol | - | HMPREF1341_RS14740 | -
GQ1 synthase | CMP-N-acetyl-beta-neuraminate(2-) + GT1a <=> CMP + GQ1 + H+ | cytosol | - | HMPREF1341_RS14740 | -
GT1b synthase | CMP-N-acetyl-beta-neuraminate(2-) + N-acetylneuraminosyl-D-galactosyl-N-acetyl-D-galactosaminyl-(N-acetylneuraminosyl)-D-galactosyl-D-glucosylceramide dianion <=> CMP + GT1b + H+ | cytosol | - | HMPREF1341_RS14740 | -
Sialidase, Cytosol (Neu2) | GT1b + H2O => N-acetylneuraminate + GD1b | cytosol | - | WP_010715114.1 or HMPREF1341_RS14555 or HMPREF1341_RS15210 or HMPREF1341_RS18275 or HMPREF1341_RS15185 | -

Genes: HMPREF1341_RS14740, WP_010715114.1, HMPREF1341_RS14555, HMPREF1341_RS15210, HMPREF1341_RS18275, HMPREF1341_RS15185